One subsystem of 1403338.3 (emmamglass/PATHGENN), a genome-scale metabolic model of Porphyromonas gingivalis A7A1-28: 3 reactions and 4 genes.
The model file names no subsystems; reactions are grouped by the subsystem or pathway that their identifiers have in BiGG, VMH, KEGG or MetaCyc, so a group may be only a fragment of its pathway.
Identifiers like pgt:PGTDC60_1705 are KEGG genes, often of other species, which seem to stand in for this genome's matching genes.

1. UDP-N-acetylmuramate:L-alanine ligase (ADP-forming), EC 6.3.2.8
   ATP + L-Alanine + UDP-MurNAc → ADP + Phosphate + H+ + UDP-N-acetylmuramoyl-L-alanine  (cytosol)
   Genes: pgt:PGTDC60_1705 or pgn:PGN_0628

2. UDP-N-acetylmuramoyl-L-alanine:D-glutamate ligase(ADP-forming), EC 6.3.2.9
   UDP-N-acetylmuramoyl-L-alanine + D-Glutamate + ATP → UDP-N-acetylmuramoyl-L-alanyl-D-glutamate + ADP + Phosphate + H+  (cytosol)
   Genes: pgi:PG_0578

3. Glutamate Racemase, EC 5.1.1.3
   L-Glutamate ⇌ D-Glutamate  (cytosol)
   Genes: pgi:PG_0705

Subsystem: D-Glutamine and D-glutamate metabolism